1252 (emmaatlls/git_repository_emma): Tyrosine metabolism
Organism: an organism or community that the file does not name
4 reactions and 6 genes.
The model file names no subsystems; reactions are grouped by the subsystem or pathway that their identifiers have in BiGG, VMH, KEGG or MetaCyc, so a group may be only a fragment of its pathway.

1. 4 Hydroxyphenylpyruvateoxygen oxidoreductase, EC 1.13.11.27
   3-(4-Hydroxyphenyl)pyruvate + O2 => CO2 + Homogentisate  (cytosol)
   Genes: JKJOLH_00685
   Rhea 16189, 16190; KEGG R02521; MetaNetX MNXR94843

2. Homogentisateoxygen 1 2 oxidoreductase  decyclizing, EC 1.13.11.5
   Homogentisate + O2 => 4 Maleylacetoacetate + H+  (cytosol)
   Genes: JKJOLH_00684
   Rhea 15449, 15450; KEGG R02519; MetaNetX MNXR100628

3. Maleylacetoacetate isomerase, EC 5.2.1.2
   4 Maleylacetoacetate => 4 Fumarylacetoacetate  (cytosol)
   Genes: JKJOLH_00421 or JKJOLH_01631 or JKJOLH_02442 or JKJOLH_03392
   Rhea 14817, 14818; KEGG R03181; MetaNetX MNXR101325

4. Fumarylacetoacetase, EC 3.7.1.2
   4 Fumarylacetoacetate + H2O => Acetoacetate + Fumarate + H+  (cytosol)
   Rhea 10244, 10245; KEGG R01364; MetaNetX MNXR99706

Genes: JKJOLH_00685, JKJOLH_00684, JKJOLH_00421, JKJOLH_01631, JKJOLH_02442, JKJOLH_03392